One subsystem of KBase model GCF_000830005.1, a genome-scale metabolic model of Streptomyces vietnamensis: 8 reactions and 4 genes.
The model file names no subsystems; reactions are grouped by the subsystem or pathway that their identifiers have in BiGG, VMH, KEGG or MetaCyc, so a group may be only a fragment of its pathway.

1. rxn03012, EC 3.5.99.-
   L-2-Amino-6-oxopimelate → H2O + H+ + tetrahydrodipicolinate  (cytosol)
   KEGG R04336

2. Succinyl-CoA:2,3,4,5-tetrahydropyridine-2,6-dicarboxylate N-succinyltransferase, EC 2.3.1.117
   CoA + N-Succinyl-L-2-amino-6-oxopimelate → H2O + Succinyl-CoA + tetrahydrodipicolinate  (cytosol)
   Genes: SVTN_RS09195
   KEGG R04365

3. N-Succinyl-LL-2,6-diaminoheptanedioate amidohydrolase, EC 3.5.1.18
   H2O + N-Succinyl-L-2,6-diaminopimelate ⇌ Succinate + LL-2,6-Diaminopimelate  (cytosol)
   Genes: SVTN_RS24870
   KEGG R02734

4. LL-2,6-Diaminoheptanedioate 2-epimerase, EC 5.1.1.7
   LL-2,6-Diaminopimelate ⇌ meso-2,6-Diaminopimelate  (cytosol)
   Genes: SVTN_RS28000
   KEGG R02735

5. meso-2,6-diaminoheptanedioate carboxy-lyase (L-lysine-forming), EC 4.1.1.20
   H+ + meso-2,6-Diaminopimelate → CO2 + L-Lysine  (cytosol)
   Genes: SVTN_RS25800
   KEGG R00451

6. UDP-N-acetylmuramoyl-L-alanyl-D-glutamate:(L)-meso-2,6-diaminoheptanedioate gamma-ligase (ADP-forming), EC 6.3.2.13
   ATP + meso-2,6-Diaminopimelate + UDP-N-acetylmuramoyl-L-alanyl-D-glutamate → ADP + Phosphate + H+ + UDP-N-acetylmuramoyl-L-alanyl-D-gamma-glutamyl-meso-2-6-diaminopimelate  (cytosol)
   KEGG R02788

7. UDP-N-acetylmuramoyl-L-alanyl-D-glutamyl-meso-2,6-diaminoheptanedioate:D-alanyl-D-alanine ligase(ADP-forming), EC 6.3.2.10, 6.3.2.15
   ATP + Ala-Ala + UDP-N-acetylmuramoyl-L-alanyl-D-gamma-glutamyl-meso-2-6-diaminopimelate → ADP + Phosphate + H+ + UDP-N-acetylmuramoyl-L-alanyl-D-glutamyl-6-carboxy-L-lysyl-D-alanyl- D-alanine  (cytosol)
   KEGG R04617

8. 2,3,4,5-Tetrahydrodipicolinate:NADP+ oxidoreductase, EC 1.3.1.26
   NADPH + H+ + Dihydrodipicolinate → NADP + tetrahydrodipicolinate  (cytosol)
   KEGG R04199

Subsystem: Lysine biosynthesis